Degradation of aromatic compounds - Geomonas oryzisoli
KEGG pathway ger01220
Organism: Geomonas oryzisoli (Prokaryotes > Bacteria > Thermodesulfobacteriota > Geomonas)
Genes are placed on KEGG's reference pathway by orthology. The organism may not use every step.
Only part of this genome's gene assignments is listed here.
Class: Pathway map

Reactions:
* 2-Hydroxymuconate <=> gamma-Oxalocrotonate (R03966, EC 5.3.2.6). Catalysed by 4-oxalocrotonate tautomerase: KP004_09185, KP004_10115.
* 2-Hydroxy-5-methyl-cis,cis-muconate <=> 2-Oxo-5-methyl-cis-muconate (R05389, EC 5.3.2.6). Catalysed by 4-oxalocrotonate tautomerase: KP004_09185, KP004_10115.
* 2-Carboxy-2,5-dihydro-5-oxofuran-2-acetate => 2-Oxo-2,3-dihydrofuran-5-acetate. 2-Carboxy-2,5-dihydro-5-oxofuran-2-acetate <=> 2-Oxo-2,3-dihydrofuran-5-acetate + CO2 (R03470, EC 4.1.1.44). Catalysed by 4-carboxymuconolactone decarboxylase: KP004_01145.
* Phenol => 4-Hydroxybenzoate. 4-Hydroxybenzoate <=> Phenol + CO2 (R01238, EC 4.1.1.61). Catalysed by flavin prenyltransferase: KP004_17935.
* 1-Hydroxymethylnaphthalene => 1-Naphthaldehyde. 1-Hydroxymethylnaphthalene + NAD+ <=> 1-Naphthaldehyde + NADH + H+ (R06917, EC 1.1.1.1). Catalysed by alcohol dehydrogenase: KP004_13290.
* (2-Naphthyl)methanol => 2-Naphthaldehyde. (2-Naphthyl)methanol + NAD+ <=> 2-Naphthaldehyde + NADH + H+ (R06927, EC 1.1.1.1). Catalysed by alcohol dehydrogenase: KP004_13290.
